Gut microbiome atlas model msp_1081: Glycine, serine and threonine metabolism
Organism: Fusobacterium gonidiaformans (metagenomic species pangenome msp_1081)
15 reactions.
The model file names no subsystems; reactions are grouped by the subsystem or pathway that their identifiers have in BiGG, VMH, KEGG or MetaCyc, so a group may be only a fragment of its pathway.

1. ATP:L-aspartate 4-phosphotransferase (rxn00337), EC 2.7.2.4
   ATP + L-Aspartate + H+ <-> ADP + 4-Phospho-L-aspartate  (cytosol)

2. L-Aspartate-4-semialdehyde:NADP+ oxidoreductase (phosphorylating) (rxn01643), EC 1.2.1.11
   NADP + Phosphate + L-Aspartate4-semialdehyde <-> NADPH + 4-Phospho-L-aspartate  (cytosol)

3. Sarcosine:oxygen oxidoreductase (demethylating) (rxn00433), EC 1.5.3.1
   H2O + O2 + Sarcosine -> H2O2 + Glycine + Formaldehyde  (cytosol)

4. Aminoacetic acid:oxygen oxidoreductase (deaminating) (rxn00269), EC 1.4.3.3, 1.4.3.19
   H2O + O2 + Glycine -> NH3 + H2O2 + Glyoxalate  (cytosol)

5. L-Serine:glyoxylate aminotransferase (rxn00424), EC 2.6.1.45
   Glyoxalate + L-Serine <-> Glycine + Hydroxypyruvate  (cytosol)

6. L-Threonine acetaldehyde-lyase (rxn00541), EC 4.1.2.5
   Glycine + Acetaldehyde -> L-Threonine  (cytosol)

7. L-threonine ammonia-lyase (rxn00737), EC 4.3.1.19
   L-Threonine -> NH3 + 2-Oxobutyrate  (cytosol)

8. 5,10-Methylenetetrahydrofolate:glycine hydroxymethyltransferase (rxn00692), EC 2.1.2.1
   H2O + Glycine + 5-10-Methylenetetrahydrofolate <-> L-Serine + Tetrahydrofolate  (cytosol)

9. L-serine ammonia-lyase (rxn00165), EC 4.2.1.13, 4.3.1.15, 4.3.1.17, 4.3.1.19
   L-Serine -> NH3 + Pyruvate  (cytosol)

10. L-Serine:pyruvate aminotransferase (rxn00422), EC 2.6.1.51
   Pyruvate + L-Serine <-> L-Alanine + Hydroxypyruvate  (cytosol)

11. CDPdiacylglycerol:L-serine 3-O-phosphatidyltransferase (rxn06044), EC 2.7.8.8
   L-Serine + CDP-diacylglycerol -> CMP + H+ + ps_BS  (cytosol)

12. L-Allothreonine acetaldehyde-lyase (rxn04142), EC 4.1.2.5
   L-Allothreonine -> Glycine + Acetaldehyde  (cytosol)

13. L-2,4-diaminobutyrate:2-oxoglutarate 4-aminotransferase (rxn04786), EC 2.6.1.76
   L-Glutamate + L-Aspartate4-semialdehyde <-> 2-Oxoglutarate + L-2,4-Diaminobutyrate  (cytosol)

14. L-2,4-diaminobutanoate carboxy-lyase (rxn07465), EC 4.1.1.86
   H+ + L-2,4-Diaminobutyrate -> CO2 + 1,3-Propanediamine  (cytosol)

15. dihydrolipoylprotein:NAD+ oxidoreductase (rxn06493), EC 1.8.1.4
   NAD + Dihydrolipolprotein <-> NADH + H+ + Lipoylprotein  (cytosol)